Cofactor and Prosthetic Group Biosynthesis in Spiroplasma diminutum CUAS-1
Subsystem of KBase model GCF_000439455.1, a genome-scale metabolic model of Spiroplasma diminutum CUAS-1. It holds 4 reactions and 1 gene.
The model file names no subsystems; reactions are grouped by the subsystem or pathway that their identifiers have in BiGG, VMH, KEGG or MetaCyc, so a group may be only a fragment of its pathway.

1. 2C-methyl-D-erythritol 2,4 cyclodiphosphate dehydratase (rxn05293_c0)
   NADH + H+ + 2-C-methyl-D-erythritol2-4-cyclodiphosphate => H2O + NAD + 1-Hydroxy-2-methyl-2-butenyl 4-diphosphate  (cytosol)
   Genes: SDIMI_RS01230

2. S-adenosylmethione:2-demethylmenaquinone methyltransferase (rxn10094_c0)
   S-Adenosyl-L-methionine + 2-Demethylmenaquinone 8 => S-Adenosyl-homocysteine + H+ + Menaquinone 8  (cytosol)

3. thiazole phosphate synthesis (rxn09310_c0)
   ATP + L-Tyrosine + L-Cysteine + 1-deoxy-D-xylulose5-phosphate => H2O + CO2 + PPi + AMP + L-Alanine + 2 H+ + 4-Methyl-5--2-phosphoethyl-thiazole + 4-Hydroxy-benzylalcohol  (cytosol)

4. protoporphyrinogen oxidase (anaerobic) (rxn09180_c0), EC 1.3.3.4
   3 Fumarate + ProtoporphyrinogenIX => 3 Succinate + Protoporphyrin  (cytosol)